Selenocompound metabolism in Azorhizobium caulinodans (strain ATCC 43989 / DSM 5975 / ORS 571)
Subsystem of Path2Models BMID000000140621, a genome-scale metabolic model of Azorhizobium caulinodans (strain ATCC 43989 / DSM 5975 / ORS 571). It holds 11 reactions and 16 genes.
The model assigns no subsystems; reactions are grouped by the KEGG pathway of their KEGG reaction, so a group may be only a fragment of its pathway. Arrows are two-way because the pipeline did not curate directions.

1. Hydrogen selenide:NADP+ oxidoreductase, EC 1.8.1.2, 1.8.1.9
   2 H(+) + 3 H2O + 3 NADP(+) + hydrogen selenide <-> 5 H(+) + selenous acid + 3 NADPH  (intracellular)
   Genes: AZC_1148
   KEGG R03596

2. R09367
   H(+) + selenous acid + 4 glutathione <-> glutathione disulfide(2-) + 3 H2O + selenodiglutathione(2-)  (intracellular)
   KEGG R09367

3. ATP:selenide, water phosphotransferase, EC 2.7.9.3
   H2O + ATP + hydrogen selenide <-> H(+) + selenophosphate + AMP + phosphate  (intracellular)
   Genes: AZC_1163 or MetaCyc_GJF3_69_MONOMER or MetaCyc_GJF3_1178_MONOMER
   KEGG R03595

4. selenophosphate:L-seryl-tRNASec selenium transferase, EC 2.9.1.1
   H(+) + phosphate + L-selenocysteinyl-tRNA(Sec) <-> selenophosphate + L-seryl-tRNA(Sec)  (intracellular)
   Genes: AZC_1155 or MetaCyc_GJF3_1170_MONOMER
   KEGG R08219

5. L-selenocysteine selenide-lyase (L-alanine-forming), EC 4.4.1.16
   H(+) + L-alanine zwitterion + an oxidized electron acceptor + hydrogen selenide <-> AH2 + L-selenocysteine zwitterion  (intracellular)
   Genes: AZC_1047 or AZC_3612 or MetaCyc_GJF3_2898_MONOMER
   KEGG R03599

6. ATP:selenate adenylyltransferase, EC 2.7.7.4
   2 H(+) + selenic acid + ATP <-> 2 H(+) + diphosphate(3-) + adenosine 5'-phosphoselenate  (intracellular)
   Genes: AZC_0927 or AZC_0928 or MetaCyc_GJF3_941_MONOMER
   KEGG R04929

7. Selenomethionine:tRNAMet ligase (AMP-forming), EC 6.1.1.10
   diphosphate(3-) + AMP + Sem-tRNA(Met) <-> L-selenomethionine + ATP + tRNA(Met)  (intracellular)
   Genes: AZC_2175
   KEGG R04773

8. 5-methyltetrahydropteroyltri-L-glutamate:L-selenohomocysteine Se-methyltransferase, EC 2.1.1.13, 2.1.1.14
   5 H(+) + L-selenomethionine + tetrahydropteroyltri-L-glutamate(4-) <-> 5 H(+) + selenohomocysteine + 5-methyltetrahydropteroyltri-L-glutamate(4-)  (intracellular)
   Genes: AZC_4341
   KEGG R09365

9. Selenocystathionine L-homocysteine-lyase (deaminating), EC 4.4.1.8
   2 H(+) + NH4(+) + pyruvate + selenohomocysteine <-> 2 H(+) + L-selenocystathionine + H2O  (intracellular)
   Genes: AZC_1584 or MetaCyc_GJF3_1603_MONOMER
   KEGG R04941

10. Se-methyl-L-selenocysteine methaneselenol-lyase (deaminating; pyruvate-forming), EC 4.4.1.16
   H2O + Se-methyl-L-selenocysteine zwitterion <-> NH4(+) + pyruvate + methylselenol  (intracellular)
   Genes: AZC_1047 or AZC_3612
   KEGG R09366

11. methaneselenol:NADP+ oxidoreductase, EC 1.8.1.9
   2 H2O + 2 NADP(+) + methylselenol <-> 2 H(+) + Methylselenic acid + 2 NADPH  (intracellular)
   Genes: AZC_1148
   KEGG R09372

Genes: AZC_1148, AZC_1163, MetaCyc_GJF3_69_MONOMER, MetaCyc_GJF3_1178_MONOMER, AZC_2175, AZC_1047, AZC_3612, MetaCyc_GJF3_2898_MONOMER, AZC_0927, AZC_0928, MetaCyc_GJF3_941_MONOMER, AZC_1155, MetaCyc_GJF3_1170_MONOMER, AZC_1584, MetaCyc_GJF3_1603_MONOMER, AZC_4341